Valine, leucine and isoleucine degradation in Azospira oryzae PS
Subsystem of KBase model GCF_000236665.1, a genome-scale metabolic model of Azospira oryzae PS. It holds 13 reactions and 23 genes.
The model file names no subsystems; reactions are grouped by the subsystem or pathway that their identifiers have in BiGG, VMH, KEGG or MetaCyc, so a group may be only a fragment of its pathway.

reaction | equation | compartment | EC | gene rule | PMID
rxn01355_c0: Propanoyl-CoA:carbon-dioxide ligase (ADP-forming) | ATP + Propionyl-CoA + H2CO3 => ADP + Phosphate + H+ + D-methylmalonyl-CoA | cytosol | 6.4.1.3 | DSUI_RS02495 or DSUI_RS02500 | -
rxn01996_c0: Methylmalonyl-CoA epimerase | L-methylmalonyl-CoA <=> D-methylmalonyl-CoA | cytosol | 5.1.99.1 | DSUI_RS02475 | -
rxn02933_c0: (2S,3S)-3-hydroxy-2-methylbutanoyl-CoA:NAD+ oxidoreductase | NAD + 2-methyl-3-hydroxy-butyryl-CoA <=> NADH + H+ + 2-Methylacetoacetyl-CoA | cytosol | 1.1.1.178, 1.1.1.35 | DSUI_RS01510 and DSUI_RS01535 | -
rxn00676_c0: acetyl-CoA:propanoyl-CoA 2-C-acetyltransferase | Acetyl-CoA + Propionyl-CoA <=> CoA + 2-Methylacetoacetyl-CoA | cytosol | 2.3.1.16, 2.3.1.9 | DSUI_RS15880 and DSUI_RS01545 and DSUI_RS01505 | -
rxn01504_c0: (S)-3-Hydroxy-3-methylglutaryl-CoA hydro-lyase (trans-3-methylglutaconyl-CoA-forming) | HMG-CoA <=> H2O + 3-Methylglutaconyl-CoA | cytosol | 4.2.1.18 | DSUI_RS04730 | -
rxn02889_c0: 3-Methylcrotonoyl-CoA:carbon-dioxide ligase (ADP-forming) | ATP + H2CO3 + Dimethylacryloyl-CoA <=> ADP + Phosphate + H+ + 3-Methylglutaconyl-CoA | cytosol | 6.4.1.4 | DSUI_RS04735 or DSUI_RS04725 | -
rxn01575_c0: L-Isoleucine:2-oxoglutarate aminotransferase | 2-Oxoglutarate + L-Isoleucine <=> L-Glutamate + 3MOP | cytosol | 2.6.1.42 | DSUI_RS16360 and DSUI_RS09875 | -
rxn00903_c0: L-Valine:2-oxoglutarate aminotransferase | 2-Oxoglutarate + L-Valine <=> L-Glutamate + 3-Methyl-2-oxobutanoate | cytosol | 2.6.1.42, 2.6.1.6 | DSUI_RS16360 and DSUI_RS09875 | -
rxn00806_c0: L-Leucine:2-oxoglutarate aminotransferase | 2-Oxoglutarate + L-Leucine <=> L-Glutamate + 4MOP | cytosol | 2.6.1.42, 2.6.1.6, 2.6.1.67 | DSUI_RS16360 and DSUI_RS09875 | -
rxn02949_c0: (S)-3-Hydroxyisobutyryl-CoA hydro-lyase | H2O + Methacrylyl-CoA <=> (S)-3-Hydroxyisobutyryl-CoA | cytosol | 4.2.1.17 | DSUI_RS02520 and DSUI_RS06705 and DSUI_RS02425 and DSUI_RS09930 and DSUI_RS01510 and DSUI_RS13750 and DSUI_RS16615 | -
rxn02934_c0: (2S,3S)-3-Hydroxy-2-methylbutanoyl-CoA hydro-liase | 2-methyl-3-hydroxy-butyryl-CoA <=> H2O + Tiglyl-CoA | cytosol | 4.2.1.17 | DSUI_RS13750 and DSUI_RS06705 and DSUI_RS02425 and DSUI_RS09930 and DSUI_RS01510 and DSUI_RS02520 and DSUI_RS16615 | -
rxn02866_c0: 3-Methylbutanoyl-CoA:(acceptor) 2,3-oxidoreductase | FADH2 + Dimethylacryloyl-CoA => FAD + H+ + Isovaleryl-CoA | cytosol | 1.3.8.4, 1.3.99.10, 1.3.99.3 | DSUI_RS04710 and DSUI_RS04700 | -
rxn00602_c0: (R)-Methylmalonyl-CoA CoA-carbonylmutase | L-methylmalonyl-CoA <=> Succinyl-CoA | cytosol | 5.4.99.2 | DSUI_RS05335 and DSUI_RS02510 | -